# Cardiolipin Biosynthesis CL(18:4(6Z,9Z,12Z,15Z)/14:0/14:0/14:0) (SMP0296944)

Organism: Mus musculus
Category: Metabolite Pathway / Metabolic

## Summary
Cardiolipin (CL) is an important component of the inner mitochondrial membrane where it constitutes about 20% of the total lipid composition. It is essential for the optimal function of numerous enzymes that are involved in mitochondrial energy metabolism (Wikipedia). Cardiolipin biosynthesis occurs mainly in the mitochondria, but there also exists an alternative synthesis route for CDP-diacylglycerol that takes place in the endoplasmic reticulum. This second route may supplement this pathway. All membrane-localized enzymes are coloured dark green in the image. First, dihydroxyacetone phosphate (or glycerone phosphate) from glycolysis is used by the cytosolic enzyme glycerol-3-phosphate dehydrogenase [NAD(+)] to synthesize sn-glycerol 3-phosphate. Second, the mitochondrial outer membrane enzyme glycerol-3-phosphate acyltransferase esterifies an acyl-group to the sn-1 position of sn-glycerol 3-phosphate to form 1-acyl-sn-glycerol 3-phosphate (lysophosphatidic acid or LPA). Third, the enzyme 1-acyl-sn-glycerol-3-phosphate acyltransferase converts LPA into phosphatidic acid (PA or 1,2-diacyl-sn-glycerol 3-phosphate) by esterifying an acyl-group to the sn-2 position of the glycerol backbone. PA is then transferred to the inner mitochondrial membrane to continue cardiolipin synthesis. Fourth, magnesium-dependent phosphatidate cytidylyltransferase catalyzes the conversion of PA into CDP-diacylglycerol. Fifth, CDP-diacylglycerol--glycerol-3-phosphate 3-phosphatidyltransferase synthesizes phosphatidylglycerophosphate (PGP). Sixth, phosphatidylglycerophosphatase and protein-tyrosine phosphatase dephosphorylates PGP to form phosphatidylglycerol (PG). Last, cardiolipin synthase catalyzes the synthesis of cardiolipin by transferring a phosphatidyl group from a second CDP-diacylglycerol to PG. It requires a divalent metal cation cofactor.

## Proteins
Glycerol-3-phosphate dehydrogenase [NAD(+)], cytoplasmic (Gpd1, P13707); Glycerol-3-phosphate dehydrogenase [NAD(+)], cytoplasmic (Gpd1, Q5DTS5); 1-Acyl-sn-glycerol-3-phosphate acyltransferase epsilon (Agpat5, Q9D1E8); 1-acyl-sn-glycerol-3-phosphate acyltransferase epsilon (Agpat5, Q8CGN6); Phosphatidate cytidylyltransferase 2 (Cds2, Q99L43); Phosphatidate cytidylyltransferase 2 (Cds2, Q6NSU1); CDP-diacylglycerol--glycerol-3-phosphate 3-phosphatidyltransferase, mitochondrial (Pgs1, Q8BHF7); CDP-diacylglycerol--glycerol-3-phosphate 3-phosphatidyltransferase, mitochondrial (Pgs1, Q8R4R7); Phosphatidylglycerophosphatase and protein-tyrosine phosphatase 1 (Ptpmt1, Q66GT5); Phosphatidylglycerophosphatase and protein-tyrosine phosphatase 1 (Ptpmt1, Q9D622); Glycerol-3-phosphate acyltransferase; Cardiolipin synthase

## Genes in the diagram
Gpam, Crls1

## Metabolites
CDP-DG(14:0/14:0); Coenzyme A; Cytidine monophosphate; Cytidine triphosphate; Dihydroxyacetone phosphate; Glycerol 3-phosphate; Hydrogen Ion; LysoPA(18:4(6Z,9Z,12Z,15Z)/0:0); NAD; NADH; PA(18:4(6Z,9Z,12Z,15Z)/14:0); PG(16:0/16:0); Phosphate; Pyrophosphate; Stearidonoyl-CoA; Tetradecanoyl-CoA ; Water

## Reactions among these elements
1. Dihydroxyacetone phosphate + NADH => Glycerol 3-phosphate + NAD; enzyme: Glycerol-3-phosphate dehydrogenase [NAD(+)], cytoplasmic (Gpd1)
2. Stearidonoyl-CoA + Glycerol 3-phosphate => Coenzyme A + LysoPA(18:4(6Z,9Z,12Z,15Z)/0:0); enzyme: Glycerol-3-phosphate acyltransferase (Gpam)

## References
PMID 3027100, PMID 3755721, PMID 3015943, PMID 1721057, PMID 16682971, PMID 16141072